alpha-Linolenic acid metabolism in an organism or community that the file does not name
Subsystem of Automatically generated from KEGG database (eljungqvist/eciGEL), a genome-scale metabolic model of an organism or community that the file does not name. It holds 6 reactions and 2 genes.

- CoA + 3-Oxo-OPC8-CoA -> Acetyl-CoA + OPC6-CoA in the cytosol. rxn07681 (EC 2.3.1.16), encoded by IB49_07135. Included by getKEGGModelForOrganism (using HMMs)
- CoA + 3-Oxo-OPC8-CoA -> Acetyl-CoA + OPC6-CoA in the cytosol. rxn07681 (EC 2.3.1.16), encoded by IB49_05740. Included by getKEGGModelForOrganism (using HMMs)
- CoA + 3-Oxo-OPC6-CoA -> Acetyl-CoA + OPC4-CoA in the cytosol. rxn07685 (EC 2.3.1.16), encoded by IB49_07135. Included by getKEGGModelForOrganism (using HMMs)
- CoA + 3-Oxo-OPC6-CoA -> Acetyl-CoA + OPC4-CoA in the cytosol. rxn07685 (EC 2.3.1.16), encoded by IB49_05740. Included by getKEGGModelForOrganism (using HMMs)
- CoA + 3-Oxo-OPC4-CoA -> Acetyl-CoA + 4 H+ + (+)-7-Isojasmonic acid CoA in the cytosol. rxn07689 (EC 2.3.1.16), encoded by IB49_07135. Included by getKEGGModelForOrganism (using HMMs)
- CoA + 3-Oxo-OPC4-CoA -> Acetyl-CoA + 4 H+ + (+)-7-Isojasmonic acid CoA in the cytosol. rxn07689 (EC 2.3.1.16), encoded by IB49_05740. Included by getKEGGModelForOrganism (using HMMs)

Genes: IB49_07135, IB49_05740